One subsystem of Brachypodium_distachyon_SEED_model (dengxiao01/model_contorl), a genome-scale metabolic model of Brachypodium distachyon: 9 reactions and 9 genes.
The model file names no subsystems; reactions are grouped by the subsystem or pathway that their identifiers have in BiGG, VMH, KEGG or MetaCyc, so a group may be only a fragment of its pathway.

1. ATP:dephospho-CoA 3'-phosphotransferase, EC 2.7.1.24
   ATP + Dephospho-CoA => ADP + CoA + H+  (peroxisome_0)
   Genes: Bradi1g22630.1 or Bradi3g06370.1

2. 5 10 Methylenetetrahydrofolate 3 methyl 2 oxobutanoate hydroxymethyltransferase, EC 2.1.2.11
   H2O + 3-Methyl-2-oxobutanoate + 5-10-Methylenetetrahydrofolate <=> Tetrahydrofolate + 2-Dehydropantoate  (cytosol_0)
   Genes: Bradi2g07470.1

3. Pantoate NADP plus 2 oxidoreductase, EC 1.1.1.169
   NADP + Pantoate <=> NADPH + H+ + 2-Dehydropantoate  (cytosol_0)
   Genes: unknown gene

4. 5 10 Methylenetetrahydrofolate 3 methyl 2 oxobutanoate hydroxymethyltransferase m0, EC 2.1.2.11
   H2O + 3-Methyl-2-oxobutanoate + 5-10-Methylenetetrahydrofolate <=> Tetrahydrofolate + 2-Dehydropantoate  (mitochondria_0)
   Genes: Bradi2g07470.1

5. ATP:pantothenate 4'-phosphotransferase, EC 2.7.1.33
   ATP + PAN => ADP + H+ + 4-phosphopantothenate  (cytosol_0)
   Genes: Bradi4g36200.1

6. 4 Phosphopantothenate L cysteine ligase, EC 6.3.2.5
   CTP + L-Cysteine + 4-phosphopantothenate => PPi + CMP + 2 H+ + (R)-4'-Phosphopantothenoyl-L-cysteine  (cytosol_0)
   Genes: Bradi3g15607.2 or Bradi3g46720.1

7. N-[(R)-4'-Phosphopantothenoyl]-L-cysteine carboxy-lyase, EC 4.1.1.36
   H+ + (R)-4'-Phosphopantothenoyl-L-cysteine => CO2 + Phosphopantetheine  (cytosol_0)
   Genes: Bradi1g46530.1

8. ATP:pantetheine-4'-phosphate adenylyltransferase, EC 2.7.7.3
   ATP + Phosphopantetheine <=> PPi + Dephospho-CoA  (cytosol_0)
   Genes: Bradi3g03060.1 or Bradi1g55520.1

9. ATP:dephospho-CoA 3'-phosphotransferase, EC 2.7.1.24
   ATP + Dephospho-CoA => ADP + CoA + H+  (cytosol_0)
   Genes: Bradi1g22630.1 or Bradi3g06370.1

Genes: Bradi1g22630.1, Bradi3g06370.1, Bradi2g07470.1, Bradi3g03060.1, Bradi1g55520.1, Bradi1g46530.1, Bradi3g15607.2, Bradi3g46720.1, Bradi4g36200.1

Subsystem: Pantothenate and CoA biosynthesis